A KEGG organism pathway
Organism: Streptomyces sp. ICC4 (Prokaryotes > Bacteria > Actinomycetota > Streptomyces)
The steps and any description are KEGG's general ones. This genome's genes are matched to them by orthology.
Only part of this genome's gene assignments is listed here.

Reactions
Malonyl-CoA => 3,5,7,9,11,13,15-Heptaoxo-hexadecanoyl-[acp]. 8 Malonyl-CoA + Acyl-carrier protein <=> 3,5,7,9,11,13,15-Heptaoxo-hexadecanoyl-[acp] + 8 CO2 + 8 CoA (R09258, EC 2.3.1.-). Catalysed by minimal PKS ketosynthase (KS/KS alpha): DRB89_06925; minimal PKS chain-length factor (CLF/KS beta): DRB89_06930.
3,5,7,9,11,13,15-Heptaoxo-hexadecanoyl-[acp] <=> 7,9,12-Octaketide intermediate 1 (R09259). Catalysed by minimal PKS ketosynthase (KS/KS alpha): DRB89_06925; minimal PKS chain-length factor (CLF/KS beta): DRB89_06930.
Malonamoyl-[acyl-carrier protein] + Malonyl-CoA => 18-Carbamoyl-3,5,7,9,11,13,15,17-octaoxooctadecanoyl-[acp]. Malonamoyl-[acyl-carrier protein] + 8 Malonyl-CoA <=> 18-Carbamoyl-3,5,7,9,11,13,15,17-octaoxooctadecanoyl-[acp] + 8 CO2 + 8 CoA (R11516, EC 2.3.1.260). Catalysed by minimal PKS ketosynthase (KS/KS alpha): DRB89_06925; minimal PKS chain-length factor (CLF/KS beta): DRB89_06930.
Malonyl-CoA => 3,5,7,9,11,13,15,17,19-Nonaoxo-eicosanoyl-[acp]. 10 Malonyl-CoA + Acyl-carrier protein <=> 3,5,7,9,11,13,15,17,19-Nonaoxo-eicosanoyl-[acp] + 10 CO2 + 10 CoA (R06643, EC 2.3.1.235, 2.3.1.-). Catalysed by minimal PKS ketosynthase (KS/KS alpha): DRB89_06925; minimal PKS chain-length factor (CLF/KS beta): DRB89_06930.
Acetyl-CoA + Malonyl-CoA => 3,5,7,9,11,13,15-Heptaoxo-hexadecanoyl-[acp]. Acetyl-CoA + 7 Malonyl-CoA + Acyl-carrier protein <=> 3,5,7,9,11,13,15-Heptaoxo-hexadecanoyl-[acp] + 7 CO2 + 7 CoA (R06635, EC 2.3.1.-). Catalysed by minimal PKS ketosynthase (KS/KS alpha): DRB89_06925; minimal PKS chain-length factor (CLF/KS beta): DRB89_06930.
Butanoyl-CoA + Malonyl-CoA => 3,5,7,9,11,13,15-Heptaoxo-octadecanoyl-[acp]. Butanoyl-CoA + 7 Malonyl-CoA + Acyl-carrier protein <=> 3,5,7,9,11,13,15-Heptaoxo-octadecanoyl-[acp] + 7 CO2 + 7 CoA (R06637, EC 2.3.1.-). Catalysed by minimal PKS ketosynthase (KS/KS alpha): DRB89_06925; minimal PKS chain-length factor (CLF/KS beta): DRB89_06930.
Malonyl-CoA + Propanoyl-CoA => 3,5,7,9,11,13,15,17,19-Nonaoxo-henicosanoyl-[acp]. Propanoyl-CoA + 9 Malonyl-CoA + Acyl-carrier protein <=> 3,5,7,9,11,13,15,17,19-Nonaoxo-henicosanoyl-[acp] + 9 CO2 + 9 CoA (R06644, EC 2.3.1.-). Catalysed by minimal PKS ketosynthase (KS/KS alpha): DRB89_06925; minimal PKS chain-length factor (CLF/KS beta): DRB89_06930.
Butanoyl-CoA + Malonyl-CoA => 3,5,7,9,11,13,15,17,19-Nonaoxo-docosanoyl-[acp]. Butanoyl-CoA + 9 Malonyl-CoA + Acyl-carrier protein <=> 3,5,7,9,11,13,15,17,19-Nonaoxo-docosanoyl-[acp] + 9 CO2 + 9 CoA (R06645, EC 2.3.1.-). Catalysed by minimal PKS ketosynthase (KS/KS alpha): DRB89_06925; minimal PKS chain-length factor (CLF/KS beta): DRB89_06930.

The pathway described above: Biosynthesis of type II polyketide backbone - Streptomyces sp. ICC4
KEGG pathway stic01056
Class: Metabolism > Metabolism of terpenoids and polyketides
